One subsystem of Gut microbiome atlas model msp_0247, a genome-scale metabolic model of [Clostridium] sp. 44 14 & CAG:277 (metagenomic species pangenome msp_0247): 8 reactions.
The model file names no subsystems; reactions are grouped by the subsystem or pathway that their identifiers have in BiGG, VMH, KEGG or MetaCyc, so a group may be only a fragment of its pathway.

1. Carbonic acid hydro-lyase, EC 4.2.1.1
   H+ + H2CO3 <-> H2O + CO2  (cytosol)

2. Ammonia:(acceptor) oxidoreductase, EC 1.7.1.10, 1.7.99.1
   NADH + 2 H+ + Hydroxylamine -> H2O + NAD + NH3  (cytosol)

3. Nitrile aminohydrolase, EC 3.5.5.1, 3.5.5.2, 3.5.5.5, 3.5.5.7
   2 H2O + R-CN <-> NH3 + Carboxylic acid  (cytosol)

4. ATP:carbamate phosphotransferase, EC 2.7.2.2
   ADP + Carbamoylphosphate -> ATP + H+ + Carbamate  (cytosol)

5. ethylnitronate:oxygen 2-oxidoreductase (nitrite-forming), EC 1.13.12.16
   O2 + FMNH2 + Ethylnitronate -> H2O + FMN + Acetaldehyde + Nitrite  (cytosol)

6. Ferrocytochrome-c:oxygen oxidoreductase, EC 1.7.2.1
   2 H+ + Nitrite + Cytochrome c2+ -> H2O + Cytochrome c3+ + NO  (cytosol)

7. ammonia:ferricytochrome-c oxidoreductase, EC 1.7.2.2
   2 H2O + NH3 + 6 Cytochrome c3+ -> 8 H+ + Nitrite + 6 Cytochrome c2+  (cytosol)

8. Ammonia:ferredoxin oxidoreductase, EC 1.7.7.1
   8 H+ + Nitrite + 6 Reducedferredoxin -> 2 H2O + NH3 + 6 Oxidizedferredoxin  (cytosol)

Subsystem: Nitrogen metabolism